Pentose phosphate pathway in Prevotella baroniae DSM 16972 JCM 13447
Subsystem of AGORA2 Prevotella baroniae DSM 16972 JCM 13447, a genome-scale metabolic model of Prevotella baroniae DSM 16972 JCM 13447, version 2.01. It holds 12 reactions and 9 genes.
Reactions are grouped by the subsystem they have in other AGORA2 strains.

- ATP + 2-deoxy-D-ribose → 2-deoxy-D-ribose 5-phosphate(2-) + ADP + H+ in the cytoplasm. Deoxyribokinase (EC 2.7.1.15), encoded by K334_RS0102870.
- 2-deoxy-D-ribose 5-phosphate(2-) ⇌ Acetaldehyde + Glyceraldehyde 3-phosphate in the cytoplasm. 2-Deoxy-D-ribose-5-phosphate acetaldehyde-lyase (EC 4.1.2.4), encoded by K334_RS0109945.
- alpha-D-Ribose 5-phosphate + D-xylulose 5-phosphate(2-) ⇌ Glyceraldehyde 3-phosphate + Sedoheptulose 7-phosphate in the cytoplasm. Transketolase (EC 2.2.1.1), encoded by K334_RS0103860.
- D-Erythrose 4-phosphate + D-xylulose 5-phosphate(2-) ⇌ D-Fructose 6-phosphate + Glyceraldehyde 3-phosphate in the cytoplasm. Transketolase (EC 2.2.1.1), encoded by K334_RS0103860.
- ATP + Sedoheptulose 7-phosphate → ADP + H+ + Sedoheptulose 1,7-bisphosphate in the cytoplasm. ATPSedoheptulose 7-phosphate 1-phosphotransferase (EC 2.7.1.11), encoded by K334_RS0109015.
- Sedoheptulose 1,7-bisphosphate ⇌ Dihydroxyacetone phosphate + D-Erythrose 4-phosphate in the cytoplasm. Sedoheptulose 1,7-bisphosphate D-glyceraldehyde-3-phosphate-lyase (EC 4.1.2.13), encoded by K334_RS0104710.
- 2-Deoxy-D-ribose 1-phosphate ⇌ 2-deoxy-D-ribose 5-phosphate(2-) in the cytoplasm. 2-Deoxy-D-Ribose 1-Phosphate 1, 5-Phosphomutase Ec:5.4.2.7, no gene assigned.
- ATP + D-ribose → ADP + H+ + alpha-D-Ribose 5-phosphate in the cytoplasm. Ribokinase (EC 2.7.1.15), encoded by K334_RS0102870.
- ATP + alpha-D-Ribose 5-phosphate ⇌ AMP + H+ + 5-Phospho-alpha-D-ribose 1-diphosphate in the cytoplasm. Phosphoribosylpyrophosphate Synthetase (EC 2.7.6.1), encoded by K334_RS0110175.
- alpha-D-Ribose 5-phosphate ⇌ D-ribulose 5-phosphate(2-) in the cytoplasm. Ribose-5-Phosphate Isomerase (EC 5.3.1.6), encoded by K334_RS0103865.
- D-ribulose 5-phosphate(2-) ⇌ D-xylulose 5-phosphate(2-) in the cytoplasm. Ribulose 5-Phosphate 3-Epimerase (EC 5.1.3.1), encoded by K334_RS0101025.
- ATP + D-xylulose → ADP + H+ + D-xylulose 5-phosphate(2-) in the cytoplasm. Xylulokinase (EC 2.7.1.17), encoded by K334_RS0100340.